Pathway: Quorum sensing - Enterobacter cloacae subsp. dissolvens SDM
KEGG pathway enl02024
Organism: Enterobacter cloacae subsp. dissolvens SDM (Prokaryotes > Bacteria > Enterobacteria > Enterobacter)
Projected from a reference pathway through KEGG orthologs, so not all of it need apply to this organism.
Class: Cellular Processes > Cellular community - prokaryotes

Quorum sensing (QS) is a regulatory system that allows bacteria to share information about cell density and adjust gene expression accordingly. All QS bacteria produce and release chemical signal molecules called autoinducers (AIs) that increase in concentration as a function of cell density. The most commonly studied AIs belong to one of the following three categories: acylated homoserine lactones, also referred to as AI-1, used by Gram-negative bacteria; peptide signals, used by Gram-positive bacteria; and AI-2, used by both Gram-negative and Gram-positive bacteria. QS can be divided into at least 4 steps: production of AIs by the bacterial cell; release of AIs, either actively or passively, into the surrounding environment; recognition of AIs by specific receptors; and leading to changes in gene regulation once they exceed a threshold concentration. The processes controlled by QS include virulence, competence, conjugation, antibiotic production, motility, sporulation, and biofilm formation.

Interactions and regulation (reference wiring, genes placed by orthology)
- Key: -> activation, -| inhibition, => induced expression, =| repressed expression, --- binding, -+- dissociation, ..> indirect effect, -/- lost interaction, ... state change.
- A3UG_19275 [qseC] -> A3UG_19270 [qseB]; A3UG_06425 [kdpE]; A3UG_17015 [glrR] (phosphorylation)
- A3UG_19270 [qseB] => A3UG_14600 [flhD]/A3UG_14125 [flhD]; A3UG_14595 [flhC]/A3UG_14120 [flhC]
- A3UG_17025 [glrK] -> A3UG_17015 [glrR] (phosphorylation)
- A3UG_17665 [luxS] is linked to R-THMF (relation type not given)
- R-THMF is linked to A3UG_19810 [lsrR] (relation type not given)
- A3UG_19810 [lsrR] =| A3UG_19805 [lsrA]; A3UG_19790 [lsrB]; A3UG_19800 [lsrC]; A3UG_19795 [lsrD]; A3UG_19785 [lsrF]; A3UG_19780 [lsrG]; A3UG_19815 [lsrK]; A3UG_19810 [lsrR]
- A3UG_12760 [rpfF] is linked to A3UG_12755 [gmr] via cis-2-Dodecenoic acid
- A3UG_12755 [gmr] ..> A3UG_04270 [bapA] group (A3UG_04270 [bapA], A3UG_21780 [bapA], A3UG_21785 [bapA], A3UG_10790 [bapA])
- A3UG_21035 [crp] => A3UG_01495 [zur]

Genes
- A3UG_17665: S-ribosylhomocysteinase [K07173; EC 4.4.1.21]
- hfq (A3UG_02090): RNA-binding protein Hfq [K03666]
- A3UG_12870: anthranilate synthase component I [K01657; EC 4.1.3.27]
- A3UG_15100: glycosyl transferase family protein [K12990; EC 2.4.1.-]
- A3UG_17225: phospho-2-dehydro-3-deoxyheptonate aldolase [K01626; EC 2.5.1.54]
- A3UG_06610: phospho-2-dehydro-3-deoxyheptonate aldolase [K01626; EC 2.5.1.54]
- A3UG_09285: phospho-2-dehydro-3-deoxyheptonate aldolase [K01626; EC 2.5.1.54]
- A3UG_19275: sensor protein QseC [K07645; EC 2.7.13.3]
- A3UG_19270: DNA-binding transcriptional regulator QseB [K07666]
- A3UG_17025: sensory histidine kinase GlrK [K07711; EC 2.7.13.3]
- A3UG_17015: response regulator GlrR [K07715]
- A3UG_14600: flagellar transcriptional activator FlhD [K02403]
- A3UG_14125: transcriptional activator FlhD [K02403]
- A3UG_14595: transcriptional activator FlhC [K02402]
- A3UG_14120: transcriptional activator FlhC [K02402]
- A3UG_06425: KDP operon transcriptional regulatory protein kdpE [K07667]
- A3UG_14270: DNA-binding transcriptional activator SdiA [K07782]
- A3UG_19790: autoinducer 2-binding protein lsrB [K10555]
- A3UG_19800: autoinducer 2 ABC transporter permease LsrC [K10556]
- A3UG_19795: AI-2 transport system permease [K10557]
- A3UG_19805: autoinducer 2 ABC transporter ATP-binding protein LsrA [K10558]
- A3UG_19815: autoinducer-2 (AI-2) kinase [K11216; EC 2.7.1.189]
- A3UG_19810: transcriptional regulator LsrR [K11531]
- A3UG_19785: autoinducer 2 aldolase [K08321; EC 2.3.1.245]
- A3UG_19780: autoinducer-2 (AI-2) modifying protein LsrG [K11530; EC 5.3.1.32]
- A3UG_12100: putative spermidine/putrescine transport system substrate-binding protein [K02055]
- A3UG_12085: ABC transporter permease [K02053]
- A3UG_12090: putative spermidine/putrescine transport system permease [K02054]
- A3UG_12095: protein YdcT [K02052]
- A3UG_21410: leucine ABC transporter subunit substrate-binding protein LivK [K01999]
- A3UG_21420: leucine ABC transporter subunit substrate-binding protein LivK [K01999]
- A3UG_14210: branched-chain amino acid transport system substrate-binding protein [K01999]
- A3UG_21405: branched-chain amino acid transporter permease subunit LivH [K01997]
- A3UG_14215: branched-chain amino acid transport system permease [K01997]
- A3UG_14220: branched-chain amino acid transport system permease [K01998]
- livM (A3UG_21400): leucine/isoleucine/valine transporter permease subunit [K01998]
- A3UG_21395: branched-chain amino acid transport system ATP-binding protein [K01995]
- A3UG_14225: branched-chain amino acid transport system ATP-binding protein [K01995]
- A3UG_14230: branched-chain amino acid transport system ATP-binding protein [K01996]
- livF (A3UG_21390): leucine/isoleucine/valine transporter ATP-binding subunit [K01996]
- rcsA (A3UG_14445): colanic acid capsular biosynthesis activation protein A [K07781]
- A3UG_12760: enoyl-CoA hydratase [K13816]
- A3UG_12755: RNase II stability modulator [K14051; EC 3.1.4.52]
- A3UG_04270: hypothetical protein [K20276]
- A3UG_21780: putative hemagglutinin/hemolysin-related protein [K20276]
- A3UG_21785: Biofilm associated protein A [K20276]
- A3UG_10790: type 1 secretion target domain-containng protein [K20276]
- A3UG_13660: long-chain-fatty-acid--CoA ligase [K01897; EC 6.2.1.3]
- A3UG_21035: DNA-binding transcriptional dual regulator Crp [K10914]
- A3UG_01495: zinc uptake transcriptional repressor [K09823]
- ribA (A3UG_12805): GTP cyclohydrolase II [K01497; EC 3.5.4.25]
- ribD (A3UG_04990): bifunctional diaminohydroxyphosphoribosylaminopyrimidine deaminase/5-amino-6-(5-phosphoribosylamino)uracil reductase [K11752; EC 3.5.4.26, 1.1.1.193]
- A3UG_10670: hypothetical protein [K09936]
- A3UG_10675: hypothetical protein [K09936]
- A3UG_12030: hypothetical protein [K09936]
- A3UG_10425: hypothetical protein [K09936]
- A3UG_00270: multidrug efflux transport outer membrane protein EefC [K18139]
- A3UG_10730: RND efflux system outer membrane lipoprotein [K18139]
- A3UG_12995: oligopeptide ABC transporter substrate-binding protein OppA [K15580]
- A3UG_07905: extracellular solute-binding protein [K15580]
- A3UG_12280: murein tripeptide ABC transporter periplasmic substrate-binding protein [K15580]
- A3UG_12990: peptide/nickel transport system permease protein [K15581]
- A3UG_12985: oligopeptide ABC transporter permease OppC [K15582]
- A3UG_12980: peptide/nickel transport system ATP-binding component [K15583]
- A3UG_12975: oligopeptide ABC transporter ATP-binding protein OppF [K10823]
- A3UG_04430: peptide/nickel transport system substrate-binding protein [K02035]
- A3UG_11625: peptide/nickel transport system substrate-binding protein [K02035]
- A3UG_05900: ABC transporter periplasmic protein [K02035]
- A3UG_11705: ABC transporter periplasmic protein [K02035]
- A3UG_04435: peptide/nickel transport system permease protein [K02033]
- A3UG_11630: peptide/nickel transport system permease protein [K02033]
- A3UG_05895: ABC transporter [K02033]
- A3UG_11710: ABC transporter [K02033]
- A3UG_04440: peptide/nickel transport system permease protein [K02034]
- A3UG_11635: D-ala-D-ala transporter subunit [K02034]
- A3UG_05890: ABC transporter [K02034]
- A3UG_11715: ABC transporter [K02034]
- A3UG_11720: ABC transporter-like protein [K02031, K02032]
- A3UG_11640: peptide/nickel transport system ATP-binding protein [K02031]
- A3UG_05885: ABC transporter-like protein [K02031]
- A3UG_04420: peptide/nickel transport system ATP-binding protein [K02031]
- A3UG_05880: ABC transporter [K02032]
- A3UG_11645: peptide/nickel transport system ATP-binding protein [K02032]
- A3UG_04425: oligopeptide transport ATP-binding protein AppF [K02032]
- A3UG_22965: membrane protein insertase [K03217]
- secE (A3UG_01200): preprotein translocase subunit SecE [K03073]
- A3UG_20155: preprotein translocase subunit SecG [K03075]
- secY (A3UG_20770): preprotein translocase subunit SecY [K03076]
- yajC (A3UG_04950): preprotein translocase subunit YajC [K03210]
- A3UG_03715: preprotein translocase subunit SecA [K03070; EC 7.4.2.8]
- A3UG_21445: signal recognition particle-docking protein FtsY [K03110]
- A3UG_00825: preprotein translocase subunit SecB [K03071]
- A3UG_17280: signal recognition particle protein [K03106; EC 3.6.5.4]

Compounds on the reference map, across all species
Oxygen; Orthophosphate; Sulfate; Succinate semialdehyde; 4-Aminobutanoate; L-Noradrenaline; L-Adrenaline; L-Fucose; N-Butyryl-L-homoserine lactone; N-(3-Oxooctanoyl)homoserine lactone; N-Heptanoylhomoserine lactone; N-(3-Hydroxy-7-cis-tetradecenoyl)homoserine lactone; 2-Heptyl-3-hydroxy-quinolone; AI-2; 3',5'-Cyclic diGMP; CAI-1; N-Acyl-L-homoserine lactone; cis-11-Methyl-2-dodecenoic acid; 2-Heptyl-4(1H)-quinolone; N-(4-Coumaroyl)-L-homoserine lactone; (4S)-4-Hydroxy-5-phosphooxypentane-2,3-dione; N-(3-Hydroxybutanoyl)-L-homoserine lactone; N-Hexanoyl-L-homoserine lactone; N-(3-Oxohexanoyl)-L-homoserine lactone; N-Octanoyl-L-homoserine lactone; N-3-Hydroxyoctanoyl-L-homoserine lactone; N-3-Oxo-dodecanoyl-L-homoserine lactone; cis-2-Dodecenoic acid; AIP-1; CSP; CSP; Blp; SHP2; SHP3; cCF10; iCF10; cAD1; iAD1; ComX pheromone; PhrA pentapeptide; PhrC pentapeptide; PhrE pentapeptide; PhrF pentapeptide; PhrG pentapeptide; PhrH pentapeptide; PhrK pentapeptide; NprX peptide; PapR peptide; AIP-2; AIP-3; AIP-4; AgrD peptide; AgrD1 peptide; GBAP; R-THMF

Related pathways
- Flagellar assembly
